Valine, leucine, and isoleucine metabolism in Faecalibacterium prausnitzii
Subsystem of Faecalibacterium prausnitzii A2 165 (maitevs/proyecto_redes), a genome-scale metabolic model of Faecalibacterium prausnitzii. It holds 19 reactions and 12 genes.
The model file names no subsystems; reactions are grouped by the subsystem or pathway that their identifiers have in BiGG, VMH, KEGG or MetaCyc, so a group may be only a fragment of its pathway.

- 2 Isobutylyrl-CoA + O2 => 2 2-Methylprop-2-enoyl-CoA + 2 H2O in the cytosol. Acyl-CoA dehydrogenase (Isobutiryl-CoA) (EC 1.3.99.2), encoded by g_1372_peg_658.
- 3-Carboxy-2-hydroxy-4-methylpentanoate + NAD+ <=> 3-Carboxy-4-methyl-2-oxopentanoate + H+ + NADH in the cytosol. 3-isopropylmalate dehydrogenase (EC 1.1.1.85), encoded by 411483_3_720_peg.
- 3-Carboxy-4-methyl-2-oxopentanoate + H+ => 4-methyl-2-oxopentanoate + CO2 in the cytosol. 2-Oxo-4-methyl-3-carboxypentanoate decarboxylation (EC 1.1.1.85), no gene assigned.
- 2-Oxoglutarate + L-leucine <=> 4-methyl-2-oxopentanoate + L-glutamate in the cytosol. Leucine Transaminase (EC 2.6.1.42, 2.6.1.6, 2.6.1.67), encoded by 411483_3_170_18_peg.
- 2-Oxoglutarate + L-isoleucine <=> 3-methyl-2-oxopentanoate + L-glutamate in the cytosol. Isoleucine Transaminase (EC 2.6.1.42), encoded by 411483_3_170_18_peg.
- 2-Oxoglutarate + L-valine <=> 3-methyl-2-oxobutanoate + L-glutamate in the cytosol. Valine Transaminase (EC 2.6.1.42, 2.6.1.6), encoded by 411483_3_170_18_peg.
- 3-Carboxy-3-hydroxy-4-methylpentanoate + CoA + H+ <=> 3-methyl-2-oxobutanoate + Acetyl-CoA + H2O in the cytosol. 3-methyl-2-oxobutanoate synthase, encoded by 411483_3_724_peg.
- 3-Carboxy-2-hydroxy-4-methylpentanoate <=> 2-Isopropylmaleate + H2O in the cytosol. 3-isopropylmalate dehydratase (EC 4.2.1.33), encoded by 411483_3_721_16_peg or 411483_3_722_15_peg.
- 2-Isopropylmaleate + H2O <=> 3-Carboxy-3-hydroxy-4-methylpentanoate in the cytosol. 2-isopropylmalate hydratase (EC 4.2.1.33), encoded by 411483_3_721_16_peg or 411483_3_722_15_peg.
- (R)-2,3-Dihydroxy-3-methylbutanoate + NADP+ <=> (S)-2-Acetolactate + H+ + NADPH in the cytosol. Ketol-acid reductoisomerase (2,3-dihydroxy-3-methylbutanoate) (EC 1.1.1.383, 1.1.1.86), encoded by 411483_3_324_peg.
- (S)-2-Acetolactate <=> 2-Oxo-3-hydroxyisovalerate in the cytosol. (S)-2-Acetolactate isomerase, encoded by 411483_3_324_peg.
- (R)-2,3-Dihydroxy-3-methylbutanoate + NADP+ <=> 2-Oxo-3-hydroxyisovalerate + H+ + NADPH in the cytosol. Ketol-acid reductoisomerase (2,3-dihydroxy-3-methylbutanoate), encoded by 411483_3_324_peg.
- (R)-2,3-Dihydroxy-3-methylbutanoate => 3-methyl-2-oxobutanoate + H2O in the cytosol. Dihydroxy-acid dehydratase (2,3-dihydroxy-3-methylbutanoate) (EC 4.2.1.9), encoded by 411483_3_323_peg.
- L-threonine => 2-Oxobutanoate + Ammonium in the cytosol. L-Threonine Deaminase (EC 4.3.1.19), encoded by 411483_3_328_2_peg.
- 2-Oxobutanoate + Hydroxy ethyl Thiamin diphosphate <=> (S)-2-Aceto-2-hydroxybutanoate + Thiamine diphosphate in the cytosol. (S)-2-Aceto-2-hydroxybutanoate pyruvate-lyase (carboxylating), encoded by 411483_3_325_7_peg or 411483_3_326_6_peg.
- (S)-2-Aceto-2-hydroxybutanoate <=> (R)-3-Hydroxy-3-methyl-2-oxopentanoate in the cytosol. (S)-2-Aceto-2-hydroxybutanoate isomerase, encoded by g_1372_peg_2451 or g_1372_peg_2451.
- (R)-2,3-Dihydroxy-3-methylpentanoate + NADP+ <=> (R)-3-Hydroxy-3-methyl-2-oxopentanoate + H+ + NADPH in the cytosol. (R)-2,3-Dihydroxy-3-methylpentanoate:NADP+ oxidoreductase, encoded by g_1372_peg_2451 or g_1372_peg_2451.
- (S)-2-Aceto-2-hydroxybutanoate + H+ + NADPH <=> (R)-2,3-Dihydroxy-3-methylpentanoate + NADP+ in the cytosol. Ketol-acid reductoisomerase (2-Acetolactate) (EC 1.1.1.86), encoded by 411483_3_324_peg.
- (R)-2,3-Dihydroxy-3-methylpentanoate => 3-methyl-2-oxopentanoate + H2O in the cytosol. Dihydroxy-acid dehydratase (2,3-dihydroxy-3-methylpentanoate) (EC 4.2.1.9), encoded by 411483_3_323_peg.